A KEGG organism pathway
Organism: Mycobacterium tuberculosis variant bovis BCG ATCC 35743 (Prokaryotes > Bacteria > Actinomycetota > Mycobacterium)
Genes are placed on KEGG's reference pathway by orthology. The organism may not use every step.
Only part of this genome's gene assignments is listed here. (part 3 of 8)

Reaction sequence 20:
Step 7: From the product of step 4: Trehalose monomycolate + D-Glucose <=> Glucose monomycolate. Trehalose monomycolate + D-Glucose <=> alpha,alpha-Trehalose + Glucose monomycolate (R13280, EC 2.3.1.-). Catalysed by diacylglycerol O-acyltransferase / trehalose O-mycolyltransferase / mycolyltransferase Ag85: BCGT_1720, BCGT_3666, BCGT_3929.

Reaction sequence 21:
Step 1: L-Glutamate <=> N-Acetyl-L-glutamate. Acetyl-CoA + L-Glutamate <=> CoA + N-Acetyl-L-glutamate (R00259, EC 2.3.1.1). Catalysed by amino-acid N-acetyltransferase: BCGT_2579; glutamate N-acetyltransferase / amino-acid N-acetyltransferase: BCGT_1468; N-acetylglutamate synthase: BCGT_0200.
Step 2: N-Acetyl-L-glutamate <=> N-Acetyl-L-glutamate 5-phosphate. ATP + N-Acetyl-L-glutamate <=> ADP + N-Acetyl-L-glutamate 5-phosphate (R02649, EC 2.7.2.8). Catalysed by acetylglutamate kinase: BCGT_1469.
Step 3: N-Acetyl-L-glutamate 5-phosphate <=> N-Acetyl-L-glutamate 5-semialdehyde. N-Acetyl-L-glutamate 5-semialdehyde + Orthophosphate + NADP+ <=> N-Acetyl-L-glutamate 5-phosphate + NADPH + H+ (R03443, EC 1.2.1.38). Catalysed by N-acetyl-gamma-glutamyl-phosphate reductase: BCGT_1467.
Step 4: N-Acetyl-L-glutamate 5-semialdehyde <=> N-Acetylornithine. N-Acetylornithine + 2-Oxoglutarate <=> N-Acetyl-L-glutamate 5-semialdehyde + L-Glutamate (R02283, EC 2.6.1.11). Catalysed by acetylornithine/N-succinyldiaminopimelate aminotransferase: BCGT_1470.
Step 5: N-Acetylornithine <=> L-Ornithine. N-Acetylornithine + L-Glutamate <=> L-Ornithine + N-Acetyl-L-glutamate (R02282, EC 2.3.1.35). Catalysed by glutamate N-acetyltransferase / amino-acid N-acetyltransferase: BCGT_1468.

Reaction sequence 22:
Step 1: IMP <=> Xanthosine 5'-phosphate. IMP + NAD+ + H2O <=> Xanthosine 5'-phosphate + NADH + H+ (R01130, EC 1.1.1.205). Catalysed by IMP dehydrogenase: BCGT_3282, BCGT_3283.
Step 2: Xanthosine 5'-phosphate <=> GMP. ATP + Xanthosine 5'-phosphate + Ammonia <=> AMP + Diphosphate + GMP (R01230, EC 6.3.5.2). Catalysed by GMP synthase (glutamine-hydrolysing): BCGT_3269. Alternatively: ATP + Xanthosine 5'-phosphate + L-Glutamine + H2O <=> AMP + Diphosphate + GMP + L-Glutamate (R01231, EC 6.3.5.2). Catalysed by GMP synthase (glutamine-hydrolysing): BCGT_3269.
Step 3: GMP <=> GDP. ATP + GMP <=> ADP + GDP (R00332, EC 2.7.4.8). Catalysed by guanylate kinase: BCGT_1223.
Step 4: GDP <=> GTP. ATP + GDP <=> ADP + GTP (R00330, EC 2.7.4.6). Catalysed by nucleoside-diphosphate kinase: BCGT_2276.

Reaction sequence 23:
Step 1: UMP <=> UDP. ATP + UMP <=> ADP + UDP (R00158, EC 2.7.4.22). Catalysed by uridylate kinase: BCGT_2719.
Step 2: UDP <=> UTP. ATP + UDP <=> ADP + UTP (R00156, EC 2.7.4.6). Catalysed by nucleoside-diphosphate kinase: BCGT_2276.
Step 3: UTP <=> CTP. ATP + UTP + Ammonia <=> ADP + Orthophosphate + CTP (R00571, EC 6.3.4.2). Catalysed by CTP synthase: BCGT_1513. Alternatively: ATP + UTP + L-Glutamine + H2O <=> ADP + Orthophosphate + CTP + L-Glutamate (R00573, EC 6.3.4.2). Catalysed by CTP synthase: BCGT_1513.
Step 4: CTP <=> CDP. ATP + CDP <=> ADP + CTP (R00570, EC 2.7.4.6). Catalysed by nucleoside-diphosphate kinase: BCGT_2276.

Reaction sequence 24:
Step 1: L-Aspartate <=> Iminoaspartate. L-Aspartate + Oxygen <=> Iminoaspartate + Hydrogen peroxide (R00481, EC 1.4.3.16). Catalysed by L-aspartate oxidase: BCGT_1409.
Step 2: Iminoaspartate <=> Quinolinate. Quinolinate + 2 H2O + Orthophosphate <=> Iminoaspartate + Glycerone phosphate (R04292, EC 2.5.1.72). Catalysed by quinolinate synthase: BCGT_1408.
Step 3: Quinolinate <=> Nicotinate D-ribonucleotide. Nicotinate D-ribonucleotide + Diphosphate + CO2 <=> Quinolinate + 5-Phospho-alpha-D-ribose 1-diphosphate (R03348, EC 2.4.2.19). Catalysed by nicotinate-nucleotide pyrophosphorylase (carboxylating): BCGT_1410.
Step 4: Nicotinate D-ribonucleotide <=> Deamino-NAD+. ATP + Nicotinate D-ribonucleotide <=> Diphosphate + Deamino-NAD+ (R03005, EC 2.7.7.1, 2.7.7.18). Catalysed by nicotinate-nucleotide adenylyltransferase: BCGT_2251; HTH-type transcriptional regulator, transcriptional repressor of NAD biosynthesis genes: BCGT_4015.
Step 5: Deamino-NAD+ <=> NAD+. ATP + Deamino-NAD+ + L-Glutamine + H2O <=> AMP + Diphosphate + NAD+ + L-Glutamate (R00257, EC 6.3.5.1). Catalysed by NAD+ synthase (glutamine-hydrolysing): BCGT_2270.

Reaction sequence 25:
Step 1: D-Fructose 6-phosphate + D-Glyceraldehyde 3-phosphate <=> D-Erythrose 4-phosphate + D-Xylulose 5-phosphate (R01067, EC 2.2.1.1). Catalysed by transketolase: BCGT_1283.
Step 2: D-Erythrose 4-phosphate + D-Fructose 6-phosphate <=> Sedoheptulose 7-phosphate + D-Glyceraldehyde 3-phosphate. Sedoheptulose 7-phosphate + D-Glyceraldehyde 3-phosphate <=> D-Erythrose 4-phosphate + D-Fructose 6-phosphate (R08575, EC 2.2.1.2). Catalysed by transaldolase: BCGT_1282.
Step 3: Sedoheptulose 7-phosphate + D-Glyceraldehyde 3-phosphate <=> D-Ribose 5-phosphate + D-Xylulose 5-phosphate (R01641, EC 2.2.1.1). Catalysed by transketolase: BCGT_1283.
Step 4: D-Xylulose 5-phosphate <=> D-Ribulose 5-phosphate. D-Ribulose 5-phosphate <=> D-Xylulose 5-phosphate (R01529, EC 5.1.3.1). Catalysed by ribulose-phosphate 3-epimerase: BCGT_1242.
Step 5: D-Ribulose 5-phosphate <=> D-Ribose 5-phosphate. D-Ribose 5-phosphate <=> D-Ribulose 5-phosphate (R01056, EC 5.3.1.6). Catalysed by ribose 5-phosphate isomerase B: BCGT_2298.

Reaction sequence 26:
Step 1: Pantothenate <=> D-4'-Phosphopantothenate. ATP + Pantothenate <=> ADP + D-4'-Phosphopantothenate (R03018, EC 2.7.1.33). Catalysed by type I pantothenate kinase: BCGT_0921; type III pantothenate kinase: BCGT_3469.
Step 2: D-4'-Phosphopantothenate <=> (R)-4'-Phosphopantothenoyl-L-cysteine. CTP + D-4'-Phosphopantothenate + L-Cysteine <=> CMP + Diphosphate + (R)-4'-Phosphopantothenoyl-L-cysteine (R04231, EC 6.3.2.5). Catalysed by phosphopantothenoylcysteine decarboxylase / phosphopantothenate---cysteine ligase: BCGT_1225.
Step 3: (R)-4'-Phosphopantothenoyl-L-cysteine <=> Pantetheine 4'-phosphate. (R)-4'-Phosphopantothenoyl-L-cysteine <=> Pantetheine 4'-phosphate + CO2 (R03269, EC 4.1.1.36). Catalysed by phosphopantothenoylcysteine decarboxylase / phosphopantothenate---cysteine ligase: BCGT_1225.
Step 4: Pantetheine 4'-phosphate <=> Dephospho-CoA. ATP + Pantetheine 4'-phosphate <=> Diphosphate + Dephospho-CoA (R03035, EC 2.7.7.3). Catalysed by pantetheine-phosphate adenylyltransferase: BCGT_2803.
Step 5: Dephospho-CoA <=> CoA. ATP + Dephospho-CoA <=> ADP + CoA (R00130, EC 2.7.1.24). Catalysed by dephospho-CoA kinase: BCGT_1444.

Reaction sequence 27:
Step 1: Pimeloyl-[acyl-carrier protein] <=> 8-Amino-7-oxononanoate. Pimeloyl-[acyl-carrier protein] + L-Alanine <=> 8-Amino-7-oxononanoate + Acyl-carrier protein + CO2 (R10124, EC 2.3.1.47). Catalysed by 8-amino-7-oxononanoate synthase: BCGT_1398, BCGT_3823.
Step 2: New starting compound: Pimeloyl-CoA <=> 8-Amino-7-oxononanoate. Pimeloyl-CoA + L-Alanine <=> 8-Amino-7-oxononanoate + CoA + CO2 (R03210, EC 2.3.1.47). Catalysed by 8-amino-7-oxononanoate synthase: BCGT_1398, BCGT_3823.
Step 3: 8-Amino-7-oxononanoate <=> 7,8-Diaminononanoate. S-Adenosyl-L-methionine + 8-Amino-7-oxononanoate <=> S-Adenosyl-4-methylthio-2-oxobutanoate + 7,8-Diaminononanoate (R03231, EC 2.6.1.62). Catalysed by adenosylmethionine---8-amino-7-oxononanoate aminotransferase: BCGT_1397.
Step 4: 7,8-Diaminononanoate <=> Dethiobiotin. ATP + 7,8-Diaminononanoate + CO2 <=> ADP + Orthophosphate + Dethiobiotin (R03182, EC 6.3.3.3). Catalysed by dethiobiotin synthetase: BCGT_1399.
Step 5: Dethiobiotin <=> Biotin. Dethiobiotin + Sulfur donor + 2 S-Adenosyl-L-methionine + 2 e- + 2 H+ <=> Biotin + 2 L-Methionine + 2 5'-Deoxyadenosine (R01078, EC 2.8.1.6). Catalysed by biotin synthase: BCGT_1403.

Reaction sequence 28 (genes listed for only part of it):
Step 1: Glycine + NAD+ <=> ADP-5-ethyl-4-methylthiazole-2-carboxylate. NAD+ + Glycine + Hydrogen sulfide <=> Nicotinamide + ADP-5-ethyl-4-methylthiazole-2-carboxylate + 3 H2O (R12026, EC 2.4.2.59). Catalysed by sulfide-dependent adenosine diphosphate thiazole synthase: BCGT_0584.
Step 2: ADP-5-ethyl-4-methylthiazole-2-carboxylate <=> 2-(2-Carboxy-4-methylthiazol-5-yl)ethyl phosphate. Reaction R10711.
Step 3: New starting compound: Aminoimidazole ribotide <=> 4-Amino-2-methyl-5-(phosphooxymethyl)pyrimidine. Aminoimidazole ribotide + S-Adenosyl-L-methionine <=> 4-Amino-2-methyl-5-(phosphooxymethyl)pyrimidine + 5'-Deoxyadenosine + L-Methionine + Formate + CO (R03472, EC 4.1.99.17). Catalysed by phosphomethylpyrimidine synthase: BCGT_0195.
Step 4: 4-Amino-2-methyl-5-(phosphooxymethyl)pyrimidine <=> 4-Amino-5-hydroxymethyl-2-methylpyrimidine diphosphate. ATP + 4-Amino-2-methyl-5-(phosphooxymethyl)pyrimidine <=> ADP + 4-Amino-5-hydroxymethyl-2-methylpyrimidine diphosphate (R04509, EC 2.7.4.7). Catalysed by hydroxymethylpyrimidine/phosphomethylpyrimidine kinase: BCGT_0194.
Step 5: 4-Amino-5-hydroxymethyl-2-methylpyrimidine diphosphate + 2-(2-Carboxy-4-methylthiazol-5-yl)ethyl phosphate <=> Thiamin monophosphate. 4-Amino-5-hydroxymethyl-2-methylpyrimidine diphosphate + 2-(2-Carboxy-4-methylthiazol-5-yl)ethyl phosphate <=> Thiamin monophosphate + Diphosphate + CO2 (R10712, EC 2.5.1.3). Catalysed by thiamine-phosphate pyrophosphorylase: BCGT_0185.
Step 6: Thiamin monophosphate <=> Thiamin diphosphate. ATP + Thiamin monophosphate <=> ADP + Thiamin diphosphate (R00617, EC 2.7.4.16). Catalysed by thiamine-monophosphate kinase: BCGT_2817.

Reaction sequence 29:
Step 1: L-Glutamate + L-Cysteine <=> gamma-L-Glutamyl-L-cysteine. ATP + L-Glutamate + L-Cysteine <=> ADP + Orthophosphate + gamma-L-Glutamyl-L-cysteine (R00894, EC 6.3.2.2). Catalysed by glutamate---cysteine ligase: BCGT_3566; glutamate---cysteine ligase / carboxylate-amine ligase: BCGT_0205.
Step 2: New starting compound: L-Histidine <=> Hercynine. L-Histidine + 3 S-Adenosyl-L-methionine + H+ <=> Hercynine + 3 S-Adenosyl-L-homocysteine (R01169, EC 2.1.1.44). Catalysed by L-histidine Nalpha-methyltransferase: BCGT_3563.
Step 3: gamma-L-Glutamyl-L-cysteine + Hercynine <=> gamma-L-Glutamyl-S-(hercyn-2-yl)-L-cysteine S-oxide. Hercynine + gamma-L-Glutamyl-L-cysteine + Oxygen <=> gamma-L-Glutamyl-S-(hercyn-2-yl)-L-cysteine S-oxide + H2O (R11013, EC 1.14.99.50). Catalysed by gamma-glutamyl hercynylcysteine S-oxide synthase: BCGT_3565.
Step 4: gamma-L-Glutamyl-S-(hercyn-2-yl)-L-cysteine S-oxide <=> S-(Hercyn-2-yl)-L-cysteine S-oxide. gamma-L-Glutamyl-S-(hercyn-2-yl)-L-cysteine S-oxide + H2O <=> S-(Hercyn-2-yl)-L-cysteine S-oxide + L-Glutamate (R11021, EC 3.5.1.118). Catalysed by gamma-glutamyl hercynylcysteine S-oxide hydrolase: BCGT_3564.
Step 5: S-(Hercyn-2-yl)-L-cysteine S-oxide <=> Ergothioneine. S-(Hercyn-2-yl)-L-cysteine S-oxide + Reduced acceptor <=> Ergothioneine + Pyruvate + Ammonia + Acceptor (R11023, EC 4.4.1.36). Catalysed by hercynylcysteine S-oxide lyase: BCGT_3562.

Reaction sequence 30:
Step 1: Decaprenol phosphate + UDP-N-acetyl-D-glucosamine <=> GlcNAc-pyrophosphoryldecaprenol. UDP-N-acetyl-D-glucosamine + Decaprenol phosphate <=> UMP + GlcNAc-pyrophosphoryldecaprenol (R12075, EC 2.7.8.35). Catalysed by UDP-GlcNAc:undecaprenyl-phosphate/decaprenyl-phosphate GlcNAc-1-phosphate transferase: BCGT_1135.
Step 2: GlcNAc-pyrophosphoryldecaprenol + dTDP-L-rhamnose <=> Rhamnosyl-N-acetyl-glucosaminyl-decaprenyl diphosphate. dTDP-L-rhamnose + GlcNAc-pyrophosphoryldecaprenol <=> dTDP + Rhamnosyl-N-acetyl-glucosaminyl-decaprenyl diphosphate (R12077, EC 2.4.1.289). Catalysed by N-acetylglucosaminyl-diphospho-decaprenol L-rhamnosyltransferase: BCGT_3133.
Step 3: Rhamnosyl-N-acetyl-glucosaminyl-decaprenyl diphosphate + UDP-alpha-D-galactofuranose <=> Glycolipid 3. UDP-alpha-D-galactofuranose + Rhamnosyl-N-acetyl-glucosaminyl-decaprenyl diphosphate <=> UDP + Glycolipid 3 (R12078, EC 2.4.1.287). Catalysed by rhamnopyranosyl-N-acetylglucosaminyl-diphospho-decaprenol beta-1,3/1,4-galactofuranosyltransferase: BCGT_3642.
Step 4: Glycolipid 3 <=> Glycolipid 4. UDP-alpha-D-galactofuranose + Glycolipid 3 <=> UDP + Glycolipid 4 (R12079, EC 2.4.1.287). Catalysed by rhamnopyranosyl-N-acetylglucosaminyl-diphospho-decaprenol beta-1,3/1,4-galactofuranosyltransferase: BCGT_3642.
Step 5: Glycolipid 4 <=> Glycolipid 5. UDP-alpha-D-galactofuranose + Glycolipid 4 <=> UDP + Glycolipid 5 (R12080, EC 2.4.1.288). Catalysed by galactofuranosylgalactofuranosylrhamnosyl-N-acetylglucosaminyl-diphospho-decaprenol beta-1,5/1,6-galactofuranosyltransferase: BCGT_3670.

Reaction sequence 31:
Step 1: L-Glutamate <=> 4-Aminobutanoate. L-Glutamate <=> 4-Aminobutanoate + CO2 (R00261, EC 4.1.1.15). Catalysed by glutamate decarboxylase: BCGT_3300.
Step 2: 4-Aminobutanoate <=> Succinate semialdehyde. 4-Aminobutanoate + 2-Oxoglutarate <=> Succinate semialdehyde + L-Glutamate (R01648, EC 2.6.1.19). Catalysed by 4-aminobutyrate aminotransferase / (S)-3-amino-2-methylpropionate transaminase / 5-aminovalerate transaminase: BCGT_2433.
Step 3: Succinate semialdehyde <=> Succinate. Succinate semialdehyde + NAD+ + H2O <=> Succinate + NADH + H+ (R00713, EC 1.2.1.16). Catalysed by succinate-semialdehyde dehydrogenase / glutarate-semialdehyde dehydrogenase: BCGT_1547, BCGT_4036. Alternatively: Succinate semialdehyde + NADP+ + H2O <=> Succinate + NADPH + H+ (R00714, EC 1.2.1.16, 1.2.1.79). Catalysed by succinate-semialdehyde dehydrogenase / glutarate-semialdehyde dehydrogenase: BCGT_1547, BCGT_4036.

Reaction sequence 32:
Step 1: IMP <=> N6-(1,2-Dicarboxyethyl)-AMP. GTP + IMP + L-Aspartate <=> GDP + Orthophosphate + N6-(1,2-Dicarboxyethyl)-AMP (R01135, EC 6.3.4.4). Catalysed by adenylosuccinate synthase: BCGT_0126.
Step 2: N6-(1,2-Dicarboxyethyl)-AMP <=> AMP. N6-(1,2-Dicarboxyethyl)-AMP <=> Fumarate + AMP (R01083, EC 4.3.2.2). Catalysed by adenylosuccinate lyase: BCGT_0576.
Step 3: AMP <=> ADP. ATP + AMP <=> 2 ADP (R00127, EC 2.7.4.3). Catalysed by adenylate kinase: BCGT_0527.
Step 4: ADP <=> ATP. ATP + NDP <=> ADP + Nucleoside triphosphate (R00331, EC 2.7.4.6). Catalysed by nucleoside-diphosphate kinase: BCGT_2276.

Reaction sequence 33:
Step 1: Sulfate <=> Adenylyl sulfate. ATP + Sulfate <=> Diphosphate + Adenylyl sulfate (R00529, EC 2.7.7.4). Catalysed by bifunctional enzyme CysN/CysC: BCGT_1118; sulfate adenylyltransferase subunit 2: BCGT_1117.
Step 2: Adenylyl sulfate <=> 3'-Phosphoadenylyl sulfate. ATP + Adenylyl sulfate <=> ADP + 3'-Phosphoadenylyl sulfate (R00509, EC 2.7.1.25). Catalysed by bifunctional enzyme CysN/CysC: BCGT_1118.
Step 3: 3'-Phosphoadenylyl sulfate <=> Sulfite. Thioredoxin + 3'-Phosphoadenylyl sulfate <=> Thioredoxin disulfide + Sulfite + Adenosine 3',5'-bisphosphate (R02021, EC 1.8.4.8). Catalysed by phosphoadenosine phosphosulfate reductase: BCGT_2217.
Step 4: Sulfite <=> Hydrogen sulfide. Hydrogen sulfide + 6 Oxidized ferredoxin + 3 H2O <=> Sulfite + 6 Reduced ferredoxin + 6 H+ (R00859, EC 1.8.7.1). Catalysed by sulfite reductase (ferredoxin): BCGT_2216.

Reaction sequence 34:
Step 1: alpha-D-Glucose <=> alpha-D-Glucose 6-phosphate. Reaction R01786 (BCGT_0439), as in step 1 of reaction sequence 6. Alternatively: Reaction R02189 (BCGT_2534), as in step 1 of reaction sequence 6.
Step 2: alpha-D-Glucose 6-phosphate <=> D-Glucose 1-phosphate. D-Glucose 1-phosphate <=> alpha-D-Glucose 6-phosphate (R00959, EC 5.4.2.2). Catalysed by phosphoglucomutase: BCGT_2918.
Step 3: D-Glucose 1-phosphate <=> UDP-glucose. UTP + D-Glucose 1-phosphate <=> Diphosphate + UDP-glucose (R00289, EC 2.7.7.9). Catalysed by UTP--glucose-1-phosphate uridylyltransferase: BCGT_0809.

Reaction sequence 35:
Step 1: Glycine + Lipoylprotein <=> [Protein]-S8-aminomethyldihydrolipoyllysine + CO2 (R03425, EC 1.4.4.2). Catalysed by glycine cleavage system P protein (glycine dehydrogenase): BCGT_1662.
Step 2: [Protein]-S8-aminomethyldihydrolipoyllysine + Tetrahydrofolate <=> Dihydrolipoylprotein + 5,10-Methylenetetrahydrofolate + Ammonia (R04125, EC 2.1.2.10). Catalysed by glycine cleavage system T protein (aminomethyltransferase): BCGT_2028.
Step 3: Dihydrolipoylprotein <=> Lipoylprotein. Dihydrolipoylprotein + NAD+ <=> Lipoylprotein + NADH + H+ (R03815, EC 1.8.1.4). Catalysed by dihydrolipoyl dehydrogenase: BCGT_0236.
Step 4: From the substrate of step 2: Glycine + Tetrahydrofolate <=> Ammonia + 5,10-Methylenetetrahydrofolate. Glycine + Tetrahydrofolate + NAD+ <=> 5,10-Methylenetetrahydrofolate + Ammonia + CO2 + NADH + H+ (R01221, EC 1.4.1.27). Catalysed by glycine cleavage system P protein (glycine dehydrogenase): BCGT_1662; dihydrolipoyl dehydrogenase: BCGT_0236; glycine cleavage system T protein (aminomethyltransferase): BCGT_2028; glycine cleavage system H protein: BCGT_1657.

Reaction sequence 36:
Step 1: 3-Methyl-2-oxobutanoic acid + Acetyl-CoA <=> alpha-Isopropylmalate. alpha-Isopropylmalate + CoA <=> Acetyl-CoA + 3-Methyl-2-oxobutanoic acid + H2O (R01213, EC 2.3.3.13). Catalysed by 2-isopropylmalate synthase: BCGT_3572.
Step 2: alpha-Isopropylmalate => (2R,3S)-3-Isopropylmalate. alpha-Isopropylmalate <=> 2-Isopropylmaleate + H2O (R03968, EC 4.2.1.33). Catalysed by 3-isopropylmalate/(R)-2-methylmalate dehydratase large subunit: BCGT_2828; 3-isopropylmalate/(R)-2-methylmalate dehydratase small subunit: BCGT_2827. Then: (2R,3S)-3-Isopropylmalate <=> 2-Isopropylmaleate + H2O (R04001, EC 4.2.1.33). Catalysed by 3-isopropylmalate/(R)-2-methylmalate dehydratase large subunit: BCGT_2828; 3-isopropylmalate/(R)-2-methylmalate dehydratase small subunit: BCGT_2827.
Step 3: (2R,3S)-3-Isopropylmalate <=> 4-Methyl-2-oxopentanoate. (2R,3S)-3-Isopropylmalate + NAD+ <=> (2S)-2-Isopropyl-3-oxosuccinate + NADH + H+ (R04426, EC 1.1.1.85). Catalysed by 3-isopropylmalate dehydrogenase: BCGT_2835. Then: 4-Methyl-2-oxopentanoate + CO2 <=> (2S)-2-Isopropyl-3-oxosuccinate (R01652). Non-enzymatic.

Reaction sequence 37:
Step 1: D-Glucose 1-phosphate <=> dTDP-glucose. dTTP + D-Glucose 1-phosphate <=> Diphosphate + dTDP-glucose (R02328, EC 2.7.7.24). Catalysed by glucose-1-phosphate thymidylyltransferase: BCGT_0102.
Step 2: dTDP-glucose <=> dTDP-4-oxo-6-deoxy-D-glucose. dTDP-glucose <=> dTDP-4-oxo-6-deoxy-D-glucose + H2O (R06513, EC 4.2.1.46). Catalysed by dTDP-glucose 4,6-dehydratase: BCGT_3329, BCGT_3644.
Step 3: dTDP-4-oxo-6-deoxy-D-glucose <=> dTDP-4-dehydro-beta-L-rhamnose (R06514, EC 5.1.3.13). Catalysed by dTDP-4-dehydrorhamnose 3,5-epimerase: BCGT_3330.
Step 4: dTDP-4-dehydro-beta-L-rhamnose <=> dTDP-L-rhamnose. dTDP-L-rhamnose + NADP+ <=> dTDP-4-dehydro-beta-L-rhamnose + NADPH + H+ (R02777, EC 1.1.1.133). Catalysed by dTDP-4-dehydrorhamnose reductase: BCGT_3134.

Reaction sequence 38 (genes listed for only part of it):
Step 1: D-Glucose 1-phosphate <=> UDP-glucose. Reaction R00289 (BCGT_0809), as in step 3 of reaction sequence 34.
Step 2: UDP-glucose <=> Amylose. UDP-glucose + Amylose <=> UDP + Amylose (R00292, EC 2.4.1.11). Catalysed by glycogen synthase: BCGT_2878.
Step 3: From the substrate of step 1: D-Glucose 1-phosphate <=> ADP-glucose. ATP + D-Glucose 1-phosphate <=> Diphosphate + ADP-glucose (R00948, EC 2.7.7.27). Catalysed by glucose-1-phosphate adenylyltransferase: BCGT_1044.
Step 4: ADP-glucose <=> Amylose. Reaction R02421.
Step 5: Amylose <=> Starch (R02110, EC 2.4.1.18). Catalysed by 1,4-alpha-glucan branching enzyme: BCGT_1161; 1,4-alpha-glucan branching enzyme: BCGT_2877.

Reaction sequence 39:
Step 1: Octanoyl-[acp] <=> [Lipoyl-carrier protein E2]-N6-octanoyl-L-lysine. Octanoyl-[acp] + Lipoyl-carrier protein E2 <=> [Lipoyl-carrier protein E2]-N6-octanoyl-L-lysine + Acyl-carrier protein (R12427, EC 2.3.1.181). Catalysed by lipoyl(octanoyl) transferase: BCGT_2034.
Step 2: [Lipoyl-carrier protein E2]-N6-octanoyl-L-lysine <=> Enzyme N6-(dihydrolipoyl)lysine. [Lipoyl-carrier protein E2]-N6-octanoyl-L-lysine + [Fe-S] cluster scaffold protein carrying a [4Fe-4S]2+ cluster + 2 S-Adenosyl-L-methionine + 2 Reduced [2Fe-2S] ferredoxin + 8 H+ <=> Enzyme N6-(dihydrolipoyl)lysine + [Fe-S] cluster scaffold protein + 2 Hydrogen sulfide + 4 Fe2+ + 2 L-Methionine + 2 5'-Deoxyadenosine + 2 Oxidized [2Fe-2S] ferredoxin (R12423, EC 2.8.1.8). Catalysed by lipoyl synthase: BCGT_2035.
Step 3: From the substrate of step 1: Octanoyl-[acp] <=> [Glycine cleavage system H]-N6-octanoyl-L-lysine. Octanoyl-[acp] + Glycine cleavage system H <=> [Glycine cleavage system H]-N6-octanoyl-L-lysine + Acyl-carrier protein (R12428, EC 2.3.1.181). Catalysed by lipoyl(octanoyl) transferase: BCGT_2034.
Step 4: [Glycine cleavage system H]-N6-octanoyl-L-lysine <=> Dihydrolipoylprotein. [Glycine cleavage system H]-N6-octanoyl-L-lysine + [Fe-S] cluster scaffold protein carrying a [4Fe-4S]2+ cluster + 2 S-Adenosyl-L-methionine + 2 Reduced [2Fe-2S] ferredoxin + 8 H+ <=> Dihydrolipoylprotein + [Fe-S] cluster scaffold protein + 2 Hydrogen sulfide + 4 Fe2+ + 2 L-Methionine + 2 5'-Deoxyadenosine + 2 Oxidized [2Fe-2S] ferredoxin (R12424, EC 2.8.1.8). Catalysed by lipoyl synthase: BCGT_2035.

Reaction sequence 40:
Step 1: 3-Phospho-D-glycerate <=> 3-Phosphonooxypyruvate. 3-Phospho-D-glycerate + NAD+ <=> 3-Phosphonooxypyruvate + NADH + H+ (R01513, EC 1.1.1.95). Catalysed by D-3-phosphoglycerate dehydrogenase / 2-oxoglutarate reductase: BCGT_0522, BCGT_2836.
Step 2: 3-Phosphonooxypyruvate <=> O-Phospho-L-serine. O-Phospho-L-serine + 2-Oxoglutarate <=> 3-Phosphonooxypyruvate + L-Glutamate (R04173, EC 2.6.1.52). Catalysed by phosphoserine aminotransferase: BCGT_0691.
Step 3: O-Phospho-L-serine <=> L-Serine. O-Phospho-L-serine + H2O <=> L-Serine + Orthophosphate (R00582, EC 3.1.3.3). Catalysed by phosphoserine phosphatase: BCGT_2889.

Reaction sequence 41:
Step 1: Propanoyl-CoA <=> (S)-Methylmalonyl-CoA. ATP + Propanoyl-CoA + HCO3- <=> ADP + Orthophosphate + (S)-Methylmalonyl-CoA (R01859, EC 6.4.1.3). Catalysed by acetyl-CoA/propionyl-CoA/long-chain acyl-CoA carboxylase, biotin carboxylase, biotin carboxyl carrier protein: BCGT_3149; acetyl-CoA/propionyl-CoA carboxylase carboxyl transferase subunit: BCGT_2070; propionyl-CoA/long-chain acyl-CoA carboxylase carboxyl transferase subunit: BCGT_3145; acyl-CoA carboxylase epsilon subunit: BCGT_3146.
Step 2: (S)-Methylmalonyl-CoA <=> (R)-Methylmalonyl-CoA. (R)-Methylmalonyl-CoA <=> (S)-Methylmalonyl-CoA (R02765, EC 5.1.99.1). Catalysed by methylmalonyl-CoA/ethylmalonyl-CoA epimerase: BCGT_1155.
Step 3: (R)-Methylmalonyl-CoA <=> Succinyl-CoA (R00833, EC 5.4.99.2). Catalysed by methylmalonyl-CoA mutase: BCGT_1331, BCGT_1332.

Reaction sequence 42:
Step 1: Nitrate <=> Nitrite. Nitrite + Acceptor + H2O <=> Nitrate + Reduced acceptor (R00798, EC 1.7.99.-). Catalysed by nitrate reductase / nitrite oxidoreductase, alpha subunit: BCGT_0993, BCGT_1550; nitrate reductase / nitrite oxidoreductase, beta subunit: BCGT_0994; nitrate reductase gamma subunit: BCGT_0996. Alternatively: Nitrate + Hydroquinone <=> Nitrite + Quinone + H2O (R09497, EC 1.7.5.1). Catalysed by nitrate reductase / nitrite oxidoreductase, alpha subunit: BCGT_0993, BCGT_1550; nitrate reductase / nitrite oxidoreductase, beta subunit: BCGT_0994; nitrate reductase gamma subunit: BCGT_0996.
Step 2: Nitrite <=> Ammonia. Ammonia + 3 NAD+ + 2 H2O <=> Nitrite + 3 NADH + 3 H+ (R00787, EC 1.7.1.15). Catalysed by nitrite reductase (NADH) large subunit: BCGT_0017; nitrite reductase (NADH) small subunit: BCGT_0018.

Reaction sequence 43:
Step 1: Pyruvate + Thiamin diphosphate => 2-(alpha-Hydroxyethyl)thiamine diphosphate. Pyruvate + Thiamin diphosphate <=> 2-(alpha-Hydroxyethyl)thiamine diphosphate + CO2 (R00014, EC 1.2.4.1, 2.2.1.6). Catalysed by pyruvate dehydrogenase E1 component: BCGT_2064; acetolactate synthase I/II/III large subunit: BCGT_2845, BCGT_3335, BCGT_3375; acetolactate synthase I/III small subunit: BCGT_2844.
Step 2: 2-(alpha-Hydroxyethyl)thiamine diphosphate + Enzyme N6-(lipoyl)lysine <=> [Dihydrolipoyllysine-residue acetyltransferase] S-acetyldihydrolipoyllysine + Thiamin diphosphate (R03270, EC 1.2.4.1). Catalysed by pyruvate dehydrogenase E1 component: BCGT_2064.
Step 3: [Dihydrolipoyllysine-residue acetyltransferase] S-acetyldihydrolipoyllysine => Acetyl-CoA + Enzyme N6-(dihydrolipoyl)lysine. Acetyl-CoA + Enzyme N6-(dihydrolipoyl)lysine <=> CoA + [Dihydrolipoyllysine-residue acetyltransferase] S-acetyldihydrolipoyllysine (R02569, EC 2.3.1.12). Catalysed by pyruvate dehydrogenase E2 component (dihydrolipoyllysine-residue acetyltransferase): BCGT_2032.
* Alternative to steps 1-3: Pyruvate <=> Acetyl-CoA. Pyruvate + CoA + NAD+ <=> Acetyl-CoA + CO2 + NADH + H+ (R00209, EC 1.2.1.104). Catalysed by pyruvate dehydrogenase E1 component: BCGT_2064; dihydrolipoyl dehydrogenase: BCGT_0236; pyruvate dehydrogenase E2 component (dihydrolipoyllysine-residue acetyltransferase): BCGT_2032. Alternatively: 2 Reduced ferredoxin + Acetyl-CoA + CO2 + 2 H+ <=> 2 Oxidized ferredoxin + Pyruvate + CoA (R01196, EC 1.2.7.11). Catalysed by 2-oxoglutarate/2-oxoacid ferredoxin oxidoreductase subunit alpha: BCGT_2287; 2-oxoglutarate/2-oxoacid ferredoxin oxidoreductase subunit beta: BCGT_2286.
Step 4: Enzyme N6-(dihydrolipoyl)lysine <=> Enzyme N6-(lipoyl)lysine. Reaction R07618 (BCGT_0236), as in step 6 of reaction sequence 4.

Reaction sequence 44:
Step 1: Phosphatidate <=> CDP-diacylglycerol. CTP + Phosphatidate <=> Diphosphate + CDP-diacylglycerol (R01799, EC 2.7.7.41). Catalysed by phosphatidate cytidylyltransferase: BCGT_2717.
Step 2: CDP-diacylglycerol <=> Phosphatidylserine. CDP-diacylglycerol + L-Serine <=> CMP + Phosphatidylserine (R01800, EC 2.7.8.8). Catalysed by CDP-diacylglycerol---serine O-phosphatidyltransferase: BCGT_0208.
Step 3: Phosphatidylserine <=> Phosphatidylethanolamine. Phosphatidylserine <=> Phosphatidylethanolamine + CO2 (R02055, EC 4.1.1.65). Catalysed by phosphatidylserine decarboxylase: BCGT_0209.

Reaction sequence 45:
Step 1: D-Fructose 6-phosphate <=> D-Mannose 6-phosphate. D-Mannose 6-phosphate <=> D-Fructose 6-phosphate (R00772, EC 5.3.1.8). Catalysed by mannose-6-phosphate isomerase: BCGT_3122.
Step 2: D-Mannose 6-phosphate <=> D-Mannose 1-phosphate (R01818, EC 5.4.2.8). Catalysed by phosphomannomutase: BCGT_3124, BCGT_3170.
Step 3: D-Mannose 1-phosphate <=> GDP-mannose. GTP + D-Mannose 1-phosphate <=> Diphosphate + GDP-mannose (R00885, EC 2.7.7.13). Catalysed by mannose-1-phosphate guanylyltransferase: BCGT_3132.

Reaction sequence 46:
Step 1: L-Serine <=> O-Acetyl-L-serine. L-Serine + Acetyl-CoA <=> O-Acetyl-L-serine + CoA (R00586, EC 2.3.1.30). Catalysed by serine O-acetyltransferase: BCGT_2166.
Step 2: O-Acetyl-L-serine + Hydrogen sulfide <=> L-Cysteine. O-Acetyl-L-serine + Hydrogen sulfide <=> L-Cysteine + Acetate (R00897, EC 2.5.1.47). Catalysed by cysteine synthase: BCGT_2165, BCGT_3546.

Reaction sequence 47:
Step 1: alpha-D-Galactose <=> alpha-D-Galactose 1-phosphate. ATP + alpha-D-Galactose <=> ADP + alpha-D-Galactose 1-phosphate (R01092, EC 2.7.1.6). Catalysed by galactokinase: BCGT_0406.
Step 2: alpha-D-Galactose 1-phosphate <=> UDP-alpha-D-galactose. UDP-glucose + alpha-D-Galactose 1-phosphate <=> D-Glucose 1-phosphate + UDP-alpha-D-galactose (R00955, EC 2.7.7.12). Catalysed by UDPglucose--hexose-1-phosphate uridylyltransferase: BCGT_0405.

Reaction sequence 48:
Step 1: Acetyl-CoA <=> Acetyl phosphate. Acetyl-CoA + Orthophosphate <=> CoA + Acetyl phosphate (R00230, EC 2.3.1.8). Catalysed by phosphate acetyltransferase: BCGT_0179.
Step 2: Acetyl phosphate <=> Acetate. ATP + Acetate <=> ADP + Acetyl phosphate (R00315, EC 2.7.2.1). Catalysed by acetate kinase: BCGT_0180.

Reaction sequence 49:
Step 1: L-Proline <=> (S)-1-Pyrroline-5-carboxylate. L-Proline + Quinone <=> (S)-1-Pyrroline-5-carboxylate + Hydroquinone (R01253, EC 1.5.5.2). Catalysed by proline dehydrogenase: BCGT_1019.
Step 2: (S)-1-Pyrroline-5-carboxylate <=> L-Glutamate 5-semialdehyde. L-Glutamate 5-semialdehyde <=> (S)-1-Pyrroline-5-carboxylate + H2O (R03314). Non-enzymatic.
Step 3: L-Glutamate 5-semialdehyde <=> L-Glutamate. L-Glutamate 5-semialdehyde + NADP+ + H2O <=> L-Glutamate + NADPH + H+ (R13148, EC 1.2.1.88). Catalysed by 1-pyrroline-5-carboxylate dehydrogenase: BCGT_1018.

Reaction sequence 50:
Step 1: UDP-glucose <=> UDP-alpha-D-galactose (R00291, EC 5.1.3.2). Catalysed by UDP-glucose 4-epimerase: BCGT_0280, BCGT_3333, BCGT_3493.
Step 2: UDP-alpha-D-galactose <=> UDP-alpha-D-galactofuranose (R00505, EC 5.4.99.9). Catalysed by UDP-galactopyranose mutase: BCGT_3671.

Reaction sequence 51:
Step 1: GTP <=> Formamidopyrimidine nucleoside triphosphate. GTP + H2O <=> Formamidopyrimidine nucleoside triphosphate (R00428, EC 3.5.4.16). Catalysed by GTP cyclohydrolase IA: BCGT_3478.
Step 2: Formamidopyrimidine nucleoside triphosphate <=> 2,5-Diaminopyrimidine nucleoside triphosphate. Formamidopyrimidine nucleoside triphosphate + H2O <=> 2,5-Diaminopyrimidine nucleoside triphosphate + Formate (R05046, EC 3.5.4.16). Catalysed by GTP cyclohydrolase IA: BCGT_3478.
Step 3: 2,5-Diaminopyrimidine nucleoside triphosphate <=> 2,5-Diamino-6-(5'-triphosphoryl-3',4'-trihydroxy-2'-oxopentyl)-amino-4-oxopyrimidine (R05048, EC 3.5.4.16). Catalysed by GTP cyclohydrolase IA: BCGT_3478.

The pathway described above: Metabolic pathways - Mycobacterium tuberculosis variant bovis BCG ATCC 35743
KEGG pathway mbx01100
